A KEGG organism pathway
Organism: Ficedula albicollis (collared flycatcher) (Eukaryotes > Animals > Birds > Passeriformes)
Genes are placed on KEGG's reference pathway by orthology. The organism may not use every step.

## Reaction sequence 1 (genes listed for only part of it)
Step 1: 4-Hydroxybenzoate + all-trans-Polyprenyl diphosphate => 4-Hydroxy-3-polyprenylbenzoate. all-trans-Polyprenyl diphosphate + 4-Hydroxybenzoate <=> 4-Hydroxy-3-polyprenylbenzoate + Diphosphate (R05000, EC 2.5.1.39). Catalysed by 4-hydroxybenzoate polyprenyltransferase: COQ2 (101809321).
Step 2: 4-Hydroxy-3-polyprenylbenzoate => 3,4-Dihydroxy-5-polyprenylbenzoate. 4-Hydroxy-3-polyprenylbenzoate + 2 Reduced [2Fe-2S] ferredoxin + Oxygen + 2 H+ <=> 3,4-Dihydroxy-5-polyprenylbenzoate + 2 Oxidized [2Fe-2S] ferredoxin + H2O (R08770, EC 1.14.15.45). Catalysed by 4-hydroxy-3-polyprenylbenzoate 5-hydroxylase / 2-methoxy-6-polyprenylphenol 4-hydroxylase: COQ6 (101819562).
Step 3: 3,4-Dihydroxy-5-polyprenylbenzoate => 3-Methoxy-4-hydroxy-5-polyprenylbenzoate. 3,4-Dihydroxy-5-polyprenylbenzoate + S-Adenosyl-L-methionine <=> 3-Methoxy-4-hydroxy-5-polyprenylbenzoate + S-Adenosyl-L-homocysteine (R08771, EC 2.1.1.114). Catalysed by polyprenyldihydroxybenzoate methyltransferase / 3-demethylubiquinol 3-O-methyltransferase: COQ3 (101812692).
Step 4: 3-Methoxy-4-hydroxy-5-polyprenylbenzoate => 2-Polyprenyl-6-methoxyphenol. 3-Methoxy-4-hydroxy-5-polyprenylbenzoate <=> 2-Polyprenyl-6-methoxyphenol + CO2 (R08772, EC 4.1.1.130). Catalysed by 4-hydroxy-3-methoxy-5-polyprenylbenzoate decarboxylase: COQ4 (101820088).
Step 5: 2-Polyprenyl-6-methoxyphenol => 2-Methoxy-6-all-trans-polyprenyl-1,4-benzoquinol. 2-Polyprenyl-6-methoxyphenol + 2 Reduced [2Fe-2S] ferredoxin + Oxygen + 2 H+ <=> 2-Methoxy-6-all-trans-polyprenyl-1,4-benzoquinol + 2 Oxidized [2Fe-2S] ferredoxin + H2O (R13426, EC 1.14.15.46). Catalysed by 4-hydroxy-3-polyprenylbenzoate 5-hydroxylase / 2-methoxy-6-polyprenylphenol 4-hydroxylase: COQ6.
Step 6: 2-Methoxy-6-all-trans-polyprenyl-1,4-benzoquinol => 5-Methoxy-2-methyl-3-(all-trans-polyprenyl)benzene-1,4-diol. S-Adenosyl-L-methionine + 2-Methoxy-6-all-trans-polyprenyl-1,4-benzoquinol <=> S-Adenosyl-L-homocysteine + 5-Methoxy-2-methyl-3-(all-trans-polyprenyl)benzene-1,4-diol (R09737, EC 2.1.1.201). Catalysed by 2-methoxy-6-polyprenyl-1,4-benzoquinol methylase: COQ5 (101819438).
Step 7: 5-Methoxy-2-methyl-3-(all-trans-polyprenyl)benzene-1,4-diol => 2-Polyprenyl-3-methyl-6-methoxy-1,4-benzoquinone. Reaction R13456. No gene is listed for this step.
Step 8: 2-Polyprenyl-3-methyl-6-methoxy-1,4-benzoquinone => 2-Polyprenyl-3-methyl-5-hydroxy-6-methoxy-1,4-benzoquinone. 2-Polyprenyl-3-methyl-6-methoxy-1,4-benzoquinone + NADH + Oxygen <=> 2-Polyprenyl-3-methyl-5-hydroxy-6-methoxy-1,4-benzoquinone + NAD+ + H2O (R13408, EC 1.14.13.253). Catalysed by 3-demethoxyubiquinone 3-hydroxylase (NADH): COQ7 (101807270).
Step 9: 2-Polyprenyl-3-methyl-5-hydroxy-6-methoxy-1,4-benzoquinone => Ubiquinone. 2-Polyprenyl-3-methyl-5-hydroxy-6-methoxy-1,4-benzoquinone + S-Adenosyl-L-methionine <=> Ubiquinone + S-Adenosyl-L-homocysteine (R08781, EC 2.1.1.64). Catalysed by polyprenyldihydroxybenzoate methyltransferase / 3-demethylubiquinol 3-O-methyltransferase: COQ3.

## Reaction sequence 2
Step 1: D-Glucose 1-phosphate => UDP-glucose. UTP + D-Glucose 1-phosphate <=> Diphosphate + UDP-glucose (R00289, EC 2.7.7.9). Catalysed by UTP--glucose-1-phosphate uridylyltransferase: UGP2 (101814938).
Step 2: UDP-glucose => UDP-glucuronate. UDP-glucose + H2O + 2 NAD+ <=> UDP-glucuronate + 2 NADH + 2 H+ (R00286, EC 1.1.1.22). Catalysed by UDPglucose 6-dehydrogenase: UGDH (101815332).
Step 3: UDP-glucuronate => beta-D-Glucuronoside. UDP-glucuronate + ROH <=> UDP + beta-D-Glucuronoside (R01383, EC 2.4.1.17). Catalysed by glucuronosyltransferase: 101813090, UGT2B17 (101813682), 101816485, 101816874, UGT1A1 (101817057), 101818561, 101818752, 101818948, 101821535.
Step 4: beta-D-Glucuronoside => D-Glucuronate. H2O + beta-D-Glucuronoside <=> D-Glucuronate + Alcohol (R01478, EC 3.2.1.31). Catalysed by beta-glucuronidase: GUSB (101810074).
Step 5: D-Glucuronate => L-Gulonate. L-Gulonate + NADP+ <=> D-Glucuronate + NADPH + H+ (R01481, EC 1.1.1.2). Catalysed by alcohol dehydrogenase (NADP+): AKR1A1 (101814677).
Step 6: L-Gulonate => L-Gulono-1,4-lactone. L-Gulono-1,4-lactone + H2O <=> L-Gulonate (R02933, EC 3.1.1.17). Catalysed by gluconolactonase: 101812933, 101813135.
Step 7: L-Gulono-1,4-lactone => Ascorbate. L-Gulono-1,4-lactone + Oxygen <=> L-xylo-Hexulonolactone + Hydrogen peroxide (R03184, EC 1.1.3.8). Catalysed by L-gulonolactone oxidase: 101806211. Then: Ascorbate <=> L-xylo-Hexulonolactone (R00647). Non-enzymatic. Alternatively: L-Gulono-1,4-lactone + Oxygen <=> Ascorbate + Hydrogen peroxide (R10053, EC 1.1.3.8). Catalysed by L-gulonolactone oxidase: 101806211.

## Reaction sequence 3
Step 1: IMP => N6-(1,2-Dicarboxyethyl)-AMP. GTP + IMP + L-Aspartate <=> GDP + Orthophosphate + N6-(1,2-Dicarboxyethyl)-AMP (R01135, EC 6.3.4.4). Catalysed by adenylosuccinate synthase: ADSS2 (101807309), ADSS1 (101814672).
Step 2: N6-(1,2-Dicarboxyethyl)-AMP => AMP. N6-(1,2-Dicarboxyethyl)-AMP <=> Fumarate + AMP (R01083, EC 4.3.2.2). Catalysed by adenylosuccinate lyase: ADSL (101812487).
Step 3: AMP => ADP. ATP + AMP <=> 2 ADP (R00127, EC 2.7.4.3). Catalysed by adenylate kinase: AK8 (101806187), AK7 (101813164), AK4 (101813491), AK5 (101813900), AK2 (101814247), AK1 (101817676); adenylate kinase: AK6 (101813137); adenylate/nucleoside-diphosphate kinase: AK9 (101810659). Alternatively: Nucleoside triphosphate + AMP <=> NDP + ADP (R00333, EC 2.7.4.10). Catalysed by nucleoside-triphosphate--adenylate kinase: AK3 (101808054).
Step 4: ADP => ATP. ATP + NDP <=> ADP + Nucleoside triphosphate (R00331, EC 2.7.4.6). Catalysed by nucleoside-diphosphate kinase: 101806316, NME6 (101807054), NME3 (101807788), NME4 (101811599), NME7 (101818215), 107603315; adenylate/nucleoside-diphosphate kinase: AK9.

## Reaction sequence 4
Step 1: UMP <=> UDP. ATP + UMP <=> ADP + UDP (R00158, EC 2.7.4.14). Catalysed by UMP-CMP kinase: CMPK1 (101807969); UMP-CMP kinase 2, mitochondrial: CMPK2 (101818975).
Step 2: UDP <=> UTP. ATP + UDP <=> ADP + UTP (R00156, EC 2.7.4.6). Catalysed by nucleoside-diphosphate kinase: 101806316, NME6, NME3, NME4, NME7, 107603315; adenylate/nucleoside-diphosphate kinase: AK9.
Step 3: UTP => CTP. ATP + UTP + Ammonia <=> ADP + Orthophosphate + CTP (R00571, EC 6.3.4.2). Catalysed by CTP synthase: CTPS2 (101813077), CTPS1 (101820248). Alternatively: ATP + UTP + L-Glutamine + H2O <=> ADP + Orthophosphate + CTP + L-Glutamate (R00573, EC 6.3.4.2). Catalysed by CTP synthase: CTPS2, CTPS1.
Step 4: CTP <=> CDP. ATP + CDP <=> ADP + CTP (R00570, EC 2.7.4.6). Catalysed by nucleoside-diphosphate kinase: 101806316, NME6, NME3, NME4, NME7, 107603315; adenylate/nucleoside-diphosphate kinase: AK9.

## Reaction sequence 5
Step 1: Tetrahydrofolate => 5,10-Methylenetetrahydrofolate. 5,10-Methylenetetrahydrofolate + Glycine + H2O <=> Tetrahydrofolate + L-Serine (R00945, EC 2.1.2.1). Catalysed by glycine hydroxymethyltransferase: SHMT2 (101819654), SHMT1 (101819699).
Step 2: 5,10-Methylenetetrahydrofolate <=> 5,10-Methenyltetrahydrofolate. 5,10-Methylenetetrahydrofolate + NADP+ <=> 5,10-Methenyltetrahydrofolate + NADPH (R01220, EC 1.5.1.5). Catalysed by methylenetetrahydrofolate dehydrogenase (NADP+) / methenyltetrahydrofolate cyclohydrolase / formyltetrahydrofolate synthetase: MTHFD1 (101820743). Alternatively: 5,10-Methylenetetrahydrofolate + NAD+ <=> 5,10-Methenyltetrahydrofolate + NADH (R01218, EC 1.5.1.15). Catalysed by methylenetetrahydrofolate dehydrogenase(NAD+) / 5,10-methenyltetrahydrofolate cyclohydrolase: MTHFD2 (101805811), MTHFD2L (101808409).
Step 3: 5,10-Methenyltetrahydrofolate <=> 10-Formyltetrahydrofolate. 5,10-Methenyltetrahydrofolate + H2O <=> 10-Formyltetrahydrofolate + H+ (R01655, EC 3.5.4.9). Catalysed by methylenetetrahydrofolate dehydrogenase (NADP+) / methenyltetrahydrofolate cyclohydrolase / formyltetrahydrofolate synthetase: MTHFD1; methylenetetrahydrofolate dehydrogenase(NAD+) / 5,10-methenyltetrahydrofolate cyclohydrolase: MTHFD2, MTHFD2L.
Step 4: 10-Formyltetrahydrofolate => Tetrahydrofolate. Tetrahydrofolate + Formate + ATP <=> ADP + Orthophosphate + 10-Formyltetrahydrofolate (R00943, EC 6.3.4.3). Catalysed by methylenetetrahydrofolate dehydrogenase (NADP+) / methenyltetrahydrofolate cyclohydrolase / formyltetrahydrofolate synthetase: MTHFD1; monofunctional C1-tetrahydrofolate synthase, mitochondrial: MTHFD1L (101810287).

## Reaction sequence 6
Step 1: Pantothenate => D-4'-Phosphopantothenate. ATP + Pantothenate <=> ADP + D-4'-Phosphopantothenate (R03018, EC 2.7.1.33). Catalysed by type II pantothenate kinase: PANK1 (101807025), PANK3 (101813495), PANK2 (101817723).
Step 2: D-4'-Phosphopantothenate => (R)-4'-Phosphopantothenoyl-L-cysteine. ATP + D-4'-Phosphopantothenate + L-Cysteine <=> AMP + Diphosphate + (R)-4'-Phosphopantothenoyl-L-cysteine (R04230, EC 6.3.2.51). Catalysed by phosphopantothenate---cysteine ligase (ATP): PPCS (101809422).
Step 3: (R)-4'-Phosphopantothenoyl-L-cysteine => Pantetheine 4'-phosphate. (R)-4'-Phosphopantothenoyl-L-cysteine <=> Pantetheine 4'-phosphate + CO2 (R03269, EC 4.1.1.36). Catalysed by phosphopantothenoylcysteine decarboxylase: PPCDC (101819692).
Step 4: Pantetheine 4'-phosphate => Dephospho-CoA. ATP + Pantetheine 4'-phosphate <=> Diphosphate + Dephospho-CoA (R03035, EC 2.7.7.3). Catalysed by phosphopantetheine adenylyltransferase / dephospho-CoA kinase: COASY (101819981).
Step 5: Dephospho-CoA => CoA. ATP + Dephospho-CoA <=> ADP + CoA (R00130, EC 2.7.1.24). Catalysed by phosphopantetheine adenylyltransferase / dephospho-CoA kinase: COASY.

## Reaction sequence 7
Step 1: GTP => (8S)-3',8-Cyclo-7,8-dihydroguanosine 5'-triphosphate. GTP + S-Adenosyl-L-methionine + Reduced acceptor <=> (8S)-3',8-Cyclo-7,8-dihydroguanosine 5'-triphosphate + 5'-Deoxyadenosine + L-Methionine + Acceptor (R09394, EC 4.1.99.22). Catalysed by GTP 3',8-cyclase / cyclic pyranopterin monophosphate synthase: MOCS1 (101811134).
Step 2: (8S)-3',8-Cyclo-7,8-dihydroguanosine 5'-triphosphate => Precursor Z. (8S)-3',8-Cyclo-7,8-dihydroguanosine 5'-triphosphate + H2O <=> Precursor Z + Diphosphate (R11372, EC 4.6.1.17). Catalysed by GTP 3',8-cyclase / cyclic pyranopterin monophosphate synthase: MOCS1.
Step 3: Precursor Z => Molybdopterin. Precursor Z + 2 Thiocarboxy-[sulfur-carrier protein] <=> Molybdopterin + 2 Sulfur-carrier protein (R09395, EC 2.8.1.12). Catalysed by molybdopterin synthase catalytic subunit: MOCS2 (101819122).
Step 4: Molybdopterin => Adenylated molybdopterin. ATP + Molybdopterin <=> Diphosphate + Adenylated molybdopterin (R09726, EC 2.7.7.75). Catalysed by gephyrin: GPHN (101817532).
Step 5: Adenylated molybdopterin => Molybdoenzyme molybdenum cofactor. Adenylated molybdopterin + Molybdate <=> Molybdoenzyme molybdenum cofactor + AMP + H2O (R09735, EC 2.10.1.1). Catalysed by gephyrin: GPHN.

## Reaction sequence 8
Step 1: Octanoyl-[acp] => [Glycine cleavage system H]-N6-octanoyl-L-lysine. Octanoyl-[acp] + Glycine cleavage system H <=> [Glycine cleavage system H]-N6-octanoyl-L-lysine + Acyl-carrier protein (R12428, EC 2.3.1.181). Catalysed by lipoyl(octanoyl) transferase 2: LIPT2 (107604344).
Step 2: [Glycine cleavage system H]-N6-octanoyl-L-lysine => Dihydrolipoylprotein. [Glycine cleavage system H]-N6-octanoyl-L-lysine + [Fe-S] cluster scaffold protein carrying a [4Fe-4S]2+ cluster + 2 S-Adenosyl-L-methionine + 2 Reduced [2Fe-2S] ferredoxin + 8 H+ <=> Dihydrolipoylprotein + [Fe-S] cluster scaffold protein + 2 Hydrogen sulfide + 4 Fe2+ + 2 L-Methionine + 2 5'-Deoxyadenosine + 2 Oxidized [2Fe-2S] ferredoxin (R12424, EC 2.8.1.8). Catalysed by lipoyl synthase: LIAS (101820673).
Step 3: Dihydrolipoylprotein => Enzyme N6-(dihydrolipoyl)lysine. Dihydrolipoylprotein + Lipoyl-carrier protein E2 <=> Glycine cleavage system H + Enzyme N6-(dihydrolipoyl)lysine (R12432, EC 2.3.1.204). Catalysed by lipoyltransferase 1: LIPT1 (101821695).

## Reaction sequence 9
Step 1: L-Glutamate => gamma-L-Glutamyl-L-cysteine. ATP + L-Glutamate + L-Cysteine <=> ADP + Orthophosphate + gamma-L-Glutamyl-L-cysteine (R00894, EC 6.3.2.2). Catalysed by glutamate---cysteine ligase catalytic subunit: GCLC (101809593); glutamate---cysteine ligase regulatory subunit: GCLM (101810246).
Step 2: gamma-L-Glutamyl-L-cysteine => Glutathione. ATP + gamma-L-Glutamyl-L-cysteine + Glycine <=> ADP + Orthophosphate + Glutathione (R00497, EC 6.3.2.3). Catalysed by glutathione synthase: GSS (101807661).

## Reaction sequence 10 (genes listed for only part of it)
Step 1: L-Glutamate => L-Glutamyl-tRNA(Glu). tRNA(Glu) + L-Glutamate + ATP <=> L-Glutamyl-tRNA(Glu) + Diphosphate + AMP (R05578, EC 6.1.1.17). Catalysed by glutamyl-tRNA synthetase: EARS2 (101822071); bifunctional glutamyl/prolyl-tRNA synthetase: EPRS1 (101806227).
Step 2: L-Glutamyl-tRNA(Glu) => (S)-4-Amino-5-oxopentanoate. Reaction R04109. No gene is listed for this step.
Step 3: (S)-4-Amino-5-oxopentanoate => 5-Aminolevulinate. Reaction R02272. No gene is listed for this step.
Step 4: 5-Aminolevulinate => Porphobilinogen. 2 5-Aminolevulinate <=> Porphobilinogen + 2 H2O (R00036, EC 4.2.1.24). Catalysed by porphobilinogen synthase: ALAD (101819766).
Step 5: Porphobilinogen => Hydroxymethylbilane. 4 Porphobilinogen + H2O <=> Hydroxymethylbilane + 4 Ammonia (R00084, EC 2.5.1.61). Catalysed by hydroxymethylbilane synthase: HMBS (101807108).
Step 6: Hydroxymethylbilane => Uroporphyrinogen III. Hydroxymethylbilane <=> Uroporphyrinogen III + H2O (R03165, EC 4.2.1.75). Catalysed by uroporphyrinogen-III synthase: UROS (101812367).
Step 7: Uroporphyrinogen III => Coproporphyrinogen III. Uroporphyrinogen III <=> Coproporphyrinogen III + 4 CO2 (R03197, EC 4.1.1.37). Catalysed by uroporphyrinogen decarboxylase: UROD (101817933).
Step 8: Coproporphyrinogen III => Protoporphyrinogen IX. Coproporphyrinogen III + Oxygen <=> Protoporphyrinogen IX + 2 CO2 + 2 H2O (R03220, EC 1.3.3.3). Catalysed by coproporphyrinogen III oxidase: CPOX (101820973).
Step 9: Protoporphyrinogen IX => Protoporphyrin. Reaction R03222 or R09489 or R12605. No gene is listed for this step.
Step 10: Protoporphyrin => Heme. Protoporphyrin + Fe2+ <=> Heme + 2 H+ (R00310, EC 4.98.1.1). Catalysed by protoporphyrin/coproporphyrin ferrochelatase: FECH (101813523).

## Reaction sequence 11 (genes listed for only part of it)
Step 1: L-Tryptophan => L-Formylkynurenine. L-Tryptophan + Oxygen <=> L-Formylkynurenine (R00678, EC 1.13.11.11, 1.13.11.52). Catalysed by tryptophan 2,3-dioxygenase: TDO2 (101813792); indoleamine 2,3-dioxygenase: IDO2 (101810571).
Step 2: L-Formylkynurenine => L-Kynurenine. L-Formylkynurenine + H2O <=> Formate + L-Kynurenine (R01959, EC 3.5.1.9). Catalysed by arylformamidase: AFMID (101821817).
Step 3: L-Kynurenine => 3-Hydroxy-L-kynurenine. L-Kynurenine + Oxygen + NADPH + H+ <=> 3-Hydroxy-L-kynurenine + NADP+ + H2O (R01960, EC 1.14.13.9). Catalysed by kynurenine 3-monooxygenase: KMO (101806054).
Step 4: 3-Hydroxy-L-kynurenine => 3-Hydroxyanthranilate. 3-Hydroxy-L-kynurenine + H2O <=> 3-Hydroxyanthranilate + L-Alanine (R02668, EC 3.7.1.3). Catalysed by kynureninase: KYNU (101818718).
Step 5: 3-Hydroxyanthranilate => 2-Amino-3-carboxymuconate semialdehyde. 3-Hydroxyanthranilate + Oxygen <=> 2-Amino-3-carboxymuconate semialdehyde (R02665, EC 1.13.11.6). Catalysed by 3-hydroxyanthranilate 3,4-dioxygenase: HAAO (101810284).
Step 6: 2-Amino-3-carboxymuconate semialdehyde => Quinolinate. Quinolinate + H2O <=> 2-Amino-3-carboxymuconate semialdehyde (R04293). Non-enzymatic.
Step 7: Quinolinate => Nicotinate D-ribonucleotide. Reaction R03348. No gene is listed for this step.
Step 8: Nicotinate D-ribonucleotide => Deamino-NAD+. ATP + Nicotinate D-ribonucleotide <=> Diphosphate + Deamino-NAD+ (R03005, EC 2.7.7.1, 2.7.7.18). Catalysed by nicotinamide mononucleotide adenylyltransferase: NMNAT3 (101806247), NMNAT2 (101809859), NMNAT1 (101810830).
Step 9: Deamino-NAD+ => NAD+. ATP + Deamino-NAD+ + L-Glutamine + H2O <=> AMP + Diphosphate + NAD+ + L-Glutamate (R00257, EC 6.3.5.1). Catalysed by NAD+ synthase (glutamine-hydrolysing): NADSYN1 (101808340).

## Reaction sequence 12
Step 1: L-Glutamine => Carbamoyl phosphate. 2 ATP + L-Glutamine + HCO3- + H2O <=> 2 ADP + Orthophosphate + L-Glutamate + Carbamoyl phosphate (R00575, EC 6.3.5.5). Catalysed by carbamoyl-phosphate synthase / aspartate carbamoyltransferase / dihydroorotase: CAD (101809093).
Step 2: Carbamoyl phosphate => N-Carbamoyl-L-aspartate. Carbamoyl phosphate + L-Aspartate <=> Orthophosphate + N-Carbamoyl-L-aspartate (R01397, EC 2.1.3.2). Catalysed by carbamoyl-phosphate synthase / aspartate carbamoyltransferase / dihydroorotase: CAD.
Step 3: N-Carbamoyl-L-aspartate => (S)-Dihydroorotate. (S)-Dihydroorotate + H2O <=> N-Carbamoyl-L-aspartate (R01993, EC 3.5.2.3). Catalysed by carbamoyl-phosphate synthase / aspartate carbamoyltransferase / dihydroorotase: CAD.
Step 4: (S)-Dihydroorotate => Orotate. (S)-Dihydroorotate + Quinone <=> Orotate + Hydroquinone (R01868, EC 1.3.5.2). Catalysed by dihydroorotate dehydrogenase: DHODH (101818196).
Step 5: Orotate + 5-Phospho-alpha-D-ribose 1-diphosphate => Orotidine 5'-phosphate. Orotidine 5'-phosphate + Diphosphate <=> Orotate + 5-Phospho-alpha-D-ribose 1-diphosphate (R01870, EC 2.4.2.10). Catalysed by uridine monophosphate synthetase: UMPS (101810877).
Step 6: Orotidine 5'-phosphate => UMP. Orotidine 5'-phosphate <=> UMP + CO2 (R00965, EC 4.1.1.23). Catalysed by uridine monophosphate synthetase: UMPS.

## Reaction sequence 13
Step 1: Octanoyl-[acp] => [Lipoyl-carrier protein E2]-N6-octanoyl-L-lysine. Octanoyl-[acp] + Lipoyl-carrier protein E2 <=> [Lipoyl-carrier protein E2]-N6-octanoyl-L-lysine + Acyl-carrier protein (R12427, EC 2.3.1.181). Catalysed by lipoyltransferase 1: LIPT1.
Step 2: [Lipoyl-carrier protein E2]-N6-octanoyl-L-lysine => Enzyme N6-(dihydrolipoyl)lysine. [Lipoyl-carrier protein E2]-N6-octanoyl-L-lysine + [Fe-S] cluster scaffold protein carrying a [4Fe-4S]2+ cluster + 2 S-Adenosyl-L-methionine + 2 Reduced [2Fe-2S] ferredoxin + 8 H+ <=> Enzyme N6-(dihydrolipoyl)lysine + [Fe-S] cluster scaffold protein + 2 Hydrogen sulfide + 4 Fe2+ + 2 L-Methionine + 2 5'-Deoxyadenosine + 2 Oxidized [2Fe-2S] ferredoxin (R12423, EC 2.8.1.8). Catalysed by lipoyl synthase: LIAS.
Step 3: From the substrate of step 1: Octanoyl-[acp] => [Glycine cleavage system H]-N6-octanoyl-L-lysine. Reaction R12428 (LIPT2), as in step 1 of reaction sequence 8.
Step 4: [Glycine cleavage system H]-N6-octanoyl-L-lysine => Dihydrolipoylprotein. Reaction R12424 (LIAS), as in step 2 of reaction sequence 8.

## Further reactions
Malonyl-[acp] methyl ester => 3-Ketoglutaryl-[acp] methyl ester. Malonyl-[acp] methyl ester + Malonyl-[acyl-carrier protein] <=> 3-Ketoglutaryl-[acp] methyl ester + CO2 + Acyl-carrier protein (R10115, EC 2.3.1.179). Catalysed by 3-oxoacyl-[acyl-carrier-protein] synthase II: OXSM (101814143).
Glutaryl-[acp] methyl ester => 3-Ketopimeloyl-[acp] methyl ester. Glutaryl-[acp] methyl ester + Malonyl-[acyl-carrier protein] <=> 3-Ketopimeloyl-[acp] methyl ester + CO2 + Acyl-carrier protein (R10119, EC 2.3.1.179). Catalysed by 3-oxoacyl-[acyl-carrier-protein] synthase II: OXSM.
Riboflavin => FMN. ATP + Riboflavin <=> ADP + FMN (R00549, EC 2.7.1.26). Catalysed by riboflavin kinase: RFK (101811739).
FMN => FAD. ATP + FMN <=> Diphosphate + FAD (R00161, EC 2.7.7.2). Catalysed by FAD synthetase: FLAD1 (101809566).
5-Methoxy-2-methyl-3-(all-trans-polyprenyl)benzene-1,4-diol => 3-Demethylubiquinol. 5-Methoxy-2-methyl-3-(all-trans-polyprenyl)benzene-1,4-diol + Reduced acceptor + Oxygen <=> 3-Demethylubiquinol + Acceptor + H2O (R12067, EC 1.14.99.60). Catalysed by 3-demethoxyubiquinol 3-hydroxylase: COQ7.
Cob(II)yrinate a,c diamide => Adenosyl cobyrinate a,c diamide. 2 ATP + 2 Cob(II)yrinate a,c diamide + [Reduced NADPH---hemoprotein reductase] <=> 2 Triphosphate + 2 Adenosyl cobyrinate a,c diamide + [Oxidized NADPH---hemoprotein reductase] (R12184, EC 2.5.1.17). Catalysed by cob(I)alamin adenosyltransferase: MMAB (101810957).
Coproporphyrin III => Fe-coproporphyrin III. Fe-coproporphyrin III + 2 H+ <=> Coproporphyrin III + Fe2+ (R11329, EC 4.99.1.9). Catalysed by protoporphyrin/coproporphyrin ferrochelatase: FECH.
D-Fructose 6-phosphate => D-Mannose 6-phosphate. D-Mannose 6-phosphate <=> D-Fructose 6-phosphate (R00772, EC 5.3.1.8). Catalysed by mannose-6-phosphate isomerase: MPI (101807091).
D-Mannose 6-phosphate <=> D-Mannose 1-phosphate (R01818, EC 5.4.2.8). Catalysed by phosphomannomutase: PMM1 (101805837), PMM2 (101820163).
D-Mannose 1-phosphate => GDP-mannose. GTP + D-Mannose 1-phosphate <=> Diphosphate + GDP-mannose (R00885, EC 2.7.7.13). Catalysed by mannose-1-phosphate guanylyltransferase: GMPPA (101809186), GMPPB (101816657).
Glycine => 5-Aminolevulinate. Succinyl-CoA + Glycine <=> 5-Aminolevulinate + CoA + CO2 (R00830, EC 2.3.1.37). Catalysed by 5-aminolevulinate synthase: ALAS1 (101813119).
Dihydropteroate => Dihydrofolate. ATP + Dihydropteroate + L-Glutamate <=> ADP + Orthophosphate + Dihydrofolate (R02237, EC 6.3.2.17). Catalysed by folylpolyglutamate synthase: FPGS (101818007).
Dihydrofolate <=> Tetrahydrofolate. Tetrahydrofolate + NAD+ <=> Dihydrofolate + NADH + H+ (R00936, EC 1.5.1.3). Catalysed by dihydrofolate reductase: DHFR (101811879).
Dihydrofolate <=> Tetrahydrofolate. Tetrahydrofolate + NADP+ <=> Dihydrofolate + NADPH + H+ (R00939, EC 1.5.1.3). Catalysed by dihydrofolate reductase: DHFR.
2-Oxo-3-hydroxy-4-phosphobutanoate <=> O-Phospho-4-hydroxy-L-threonine. O-Phospho-4-hydroxy-L-threonine + 2-Oxoglutarate <=> 2-Oxo-3-hydroxy-4-phosphobutanoate + L-Glutamate (R05085, EC 2.6.1.52). Catalysed by phosphoserine aminotransferase: PSAT1 (101810454).
Thiamin monophosphate => Thiamine. Thiamin monophosphate + H2O <=> Thiamine + Orthophosphate (R02135, EC 3.1.3.1). Catalysed by alkaline phosphatase: ALPI (101815725), 101818252, ALPL (101820246).
Thiamine => Thiamin diphosphate. ATP + Thiamine <=> AMP + Thiamin diphosphate (R00619, EC 2.7.6.2). Catalysed by thiamine pyrophosphokinase: TPK1 (101817915).
L-Valine <=> 3-Methyl-2-oxobutanoic acid. L-Valine + 2-Oxoglutarate <=> 3-Methyl-2-oxobutanoic acid + L-Glutamate (R01214, EC 2.6.1.42). Catalysed by branched-chain amino acid aminotransferase: BCAT1 (101821842).
3-Aminopropanal => beta-Alanine. 3-Aminopropanal + NAD+ + H2O <=> beta-Alanine + NADH + H+ (R00904, EC 1.2.1.3). Catalysed by aldehyde dehydrogenase (NAD+): ALDH2 (101806904), ALDH3A2 (101815875).
7,8-Dihydroneopterin 3'-triphosphate => 7,8-Dihydroneopterin. 7,8-Dihydroneopterin 3'-triphosphate + 3 H2O <=> 7,8-Dihydroneopterin + 3 Orthophosphate (R04620, EC 3.1.3.1). Catalysed by alkaline phosphatase: ALPI, 101818252, ALPL.
Phylloquinol => Vitamin K1 epoxide. Gla protein + Vitamin K1 epoxide + H2O <=> Gla protein precursor + Phylloquinol + CO2 + Oxygen (R05144, EC 4.1.1.90). Catalysed by vitamin K-dependent gamma-carboxylase: GGCX (101818545).
Vitamin K1 epoxide => Phylloquinone. Phylloquinone + Oxidized dithiothreitol + H2O <=> Vitamin K1 epoxide + Dithiothreitol (R03511, EC 1.17.4.4). Catalysed by vitamin-K-epoxide reductase (warfarin-sensitive): VKORC1L1 (101810261).
Heme => Heme O. Heme + H2O + trans,trans-Farnesyl diphosphate <=> Heme O + Diphosphate (R07411, EC 2.5.1.141). Catalysed by heme o synthase: 101817753.
Heme O => Heme A. Heme O + H2O + 2 Acceptor <=> Heme A + 2 Reduced acceptor (R07412, EC 1.17.99.9). Catalysed by heme a synthase: COX15 (101819171).
GTP => 7,8-Dihydroneopterin 3'-triphosphate. GTP + H2O <=> 7,8-Dihydroneopterin 3'-triphosphate + Formate (R00424, EC 3.5.4.16). Catalysed by GTP cyclohydrolase IA: GCH1 (101812512).
7,8-Dihydroneopterin 3'-triphosphate => 6-Pyruvoyltetrahydropterin. 7,8-Dihydroneopterin 3'-triphosphate <=> 6-Pyruvoyltetrahydropterin + Triphosphate (R04286, EC 4.2.3.12). Catalysed by 6-pyruvoyltetrahydropterin/6-carboxytetrahydropterin synthase: PTS (101818547).
6-Pyruvoyltetrahydropterin => Tetrahydrobiopterin. Tetrahydrobiopterin + 2 NADP+ <=> 6-Pyruvoyltetrahydropterin + 2 NADPH + 2 H+ (R08208, EC 1.1.1.153). Catalysed by sepiapterin reductase: SPR (101820051).
Menaquinol => 2,3-Epoxymenaquinone. 2,3-Epoxymenaquinone + Gla protein + H2O <=> Menaquinol + Gla protein precursor + CO2 + Oxygen (R09991, EC 4.1.1.90). Catalysed by vitamin K-dependent gamma-carboxylase: GGCX.
2,3-Epoxymenaquinone => Menaquinone. 2,3-Epoxymenaquinone + Dithiothreitol <=> Menaquinone + Oxidized dithiothreitol + H2O (R09992, EC 1.17.4.4). Catalysed by vitamin-K-epoxide reductase (warfarin-sensitive): VKORC1L1.
NAD+ => NADP+. ATP + NAD+ <=> ADP + NADP+ (R00104, EC 2.7.1.23). Catalysed by NAD+ kinase: NADK2 (101810205), NADK (101814114).
Dihydrofolate <=> Folate. Dihydrofolate + NAD+ <=> Folate + NADH + H+ (R02235, EC 1.5.1.3). Catalysed by dihydrofolate reductase: DHFR.
Folate => Tetrahydrofolate. Tetrahydrofolate + 2 NAD+ <=> Folate + 2 NADH + 2 H+ (R00937, EC 1.5.1.3). Catalysed by dihydrofolate reductase: DHFR.
Tetrahydrofolate <=> THF-L-glutamate. ATP + Tetrahydrofolate + L-Glutamate <=> ADP + Orthophosphate + THF-L-glutamate (R00942, EC 6.3.2.17). Catalysed by folylpolyglutamate synthase: FPGS.
Folate => Tetrahydrofolate. Tetrahydrofolate + 2 NADP+ <=> Folate + 2 NADPH + 2 H+ (R00940, EC 1.5.1.3). Catalysed by dihydrofolate reductase: DHFR.
Dihydrofolate <=> Folate. Dihydrofolate + NADP+ <=> Folate + NADPH + H+ (R02236, EC 1.5.1.3). Catalysed by dihydrofolate reductase: DHFR.
Enzyme N6-(dihydrolipoyl)lysine <=> Enzyme N6-(lipoyl)lysine. Enzyme N6-(dihydrolipoyl)lysine + NAD+ <=> Enzyme N6-(lipoyl)lysine + NADH + H+ (R07618, EC 1.8.1.4). Catalysed by dihydrolipoyl dehydrogenase: DLD (101807810).
beta-Carotene => Retinal. beta-Carotene + Oxygen <=> 2 Retinal (R00032, EC 1.13.11.63). Catalysed by beta-carotene 15,15'-dioxygenase: BCO1 (101812113).
Pyridoxal <=> Pyridoxal phosphate. Pyridoxal phosphate + H2O <=> Pyridoxal + Orthophosphate (R00173, EC 3.1.3.74). Catalysed by pyridoxal phosphatase: PDXP (101809714); pyridoxal phosphate phosphatase PHOSPHO2: PHOSPHO2 (101815279).
Pyridoxal <=> Pyridoxal phosphate. ATP + Pyridoxal <=> ADP + Pyridoxal phosphate (R00174, EC 2.7.1.35). Catalysed by pyridoxine kinase: PDXK (101821369).
L-Methionine => S-Adenosyl-L-methionine. Orthophosphate + Diphosphate + S-Adenosyl-L-methionine <=> ATP + L-Methionine + H2O (R00177, EC 2.5.1.6). Catalysed by S-adenosylmethionine synthetase: MAT2A (101809012), MAT1A (101819169), MAT2B (101821140).
Nicotinate => Nicotinate D-ribonucleotide. Nicotinate D-ribonucleotide + Diphosphate + ADP + Orthophosphate <=> Nicotinate + 5-Phospho-alpha-D-ribose 1-diphosphate + ATP + H2O + H+ (R01724, EC 6.3.4.21). Catalysed by nicotinate phosphoribosyltransferase: NAPRT (101819810).
Cob(I)alamin => Cobamide coenzyme. ATP + Cob(I)alamin <=> Triphosphate + Cobamide coenzyme (R01492, EC 2.5.1.17). Catalysed by cob(I)alamin adenosyltransferase: MMAB.
Pyridoxine <=> Pyridoxine phosphate. ATP + Pyridoxine <=> ADP + Pyridoxine phosphate (R01909, EC 2.7.1.35). Catalysed by pyridoxine kinase: PDXK.
Pyridoxine <=> Pyridoxine phosphate. Pyridoxine + Orthophosphate <=> Pyridoxine phosphate + H2O (R01911, EC 3.1.3.74). Catalysed by pyridoxal phosphatase: PDXP; pyridoxal phosphate phosphatase PHOSPHO2: PHOSPHO2.
Retinol <=> Retinal. Retinol + NAD+ <=> Retinal + NADH + H+ (R02124, EC 1.1.1.105). Catalysed by all-trans-retinol dehydrogenase (NAD+): SDR16C5 (101814462), 101814732.
3-(4-Hydroxyphenyl)pyruvate => Homogentisate. 3-(4-Hydroxyphenyl)pyruvate + Oxygen <=> Homogentisate + CO2 (R02521, EC 1.13.11.27). Catalysed by 4-hydroxyphenylpyruvate dioxygenase: HPD (101812453).
L-Cysteine => [Enzyme]-S-sulfanylcysteine. [Enzyme]-cysteine + L-Cysteine <=> [Enzyme]-S-sulfanylcysteine + L-Alanine (R07460, EC 2.8.1.7). Catalysed by cysteine desulfurase: NFS1 (101821352).
Retinol <=> Retinal. Retinol + NADP+ <=> Retinal + NADPH + H+ (R08379, EC 1.1.1.300). Catalysed by short-chain dehydrogenase/reductase 3: DHRS3 (101814379); retinol dehydrogenase 12: RDH12 (101816060).
7,8-Dihydrobiopterin => Tetrahydrobiopterin. Tetrahydrobiopterin + NADP+ <=> 7,8-Dihydrobiopterin + NADPH + H+ (R11765, EC 1.5.1.3). Catalysed by dihydrofolate reductase: DHFR.
THF-polyglutamate <=> THF-polyglutamate. ATP + THF-polyglutamate(n) + L-Glutamate <=> ADP + Orthophosphate + THF-polyglutamate(n+1) (R04241, EC 6.3.2.17). Catalysed by folylpolyglutamate synthase: FPGS.
THF-polyglutamate => Tetrahydrofolate. THF-polyglutamate + (n-1) H2O <=> Tetrahydrofolate + (n-1) L-Glutamate (R04242, EC 3.4.19.9). Catalysed by gamma-glutamyl hydrolase: GGH (101814012).

The pathway described above: Biosynthesis of cofactors - Ficedula albicollis (collared flycatcher)
KEGG pathway fab01240
Class: Pathway map

## Modules complete in this genome
Ubiquinone biosynthesis, eukaryotes, 4-hydroxybenzoate + polyprenyl-PP => ubiquinone (M00128)
Ascorbate biosynthesis, animals, glucose-1P => ascorbate (M00129)
Adenine ribonucleotide biosynthesis, IMP => ADP,ATP (M00049)
Pyrimidine ribonucleotide biosynthesis, UMP => UDP/UTP,CDP/CTP (M00052)
C1-unit interconversion, eukaryotes (M00141)
Glutathione biosynthesis, glutamate => glutathione (M00118)
Coenzyme A biosynthesis, pantothenate => CoA (M00120)
Tetrahydrobiopterin biosynthesis, GTP => BH4 (M00842)
Lipoic acid biosynthesis, eukaryotes, octanoyl-ACP => dihydrolipoyl-H (M00882)
Lipoic acid biosynthesis, animals and bacteria, octanoyl-ACP => dihydrolipoyl-H => dihydrolipoyl-E2 (M00883)
Molybdenum cofactor biosynthesis, GTP => molybdenum cofactor (M00880)
